One subsystem of bin1 (pavan-kumar-s/community_modelling), a genome-scale metabolic model of an organism or community that the file does not name: 5 reactions and 4 genes.

1. Cytidine aminohydrolase, EC 3.5.4.5, 3.5.4.14
   H2O + H+ + Cytidine -> NH3 + Uridine  (cytosol)
   Genes: NODE_1_192519_191641

2. Uridine ribohydrolase, EC 3.2.2.3
   H2O + Uridine <-> Uracil + D-Ribose  (cytosol)
   Genes: NODE_17_103532_101970 or NODE_5_134011_135783 or NODE_5_163418_164320

3. Uridine ribohydrolase, EC 3.2.2.3
   H2O + Uridine <-> Uracil + beta-D-Ribofuranose  (cytosol)
   Genes: NODE_17_103532_101970 or NODE_5_134011_135783 or NODE_5_163418_164320

4. Deoxycytidine aminohydrolase, EC 3.5.4.5, 3.5.4.14
   H2O + H+ + Deoxycytidine -> NH3 + Deoxyuridine  (cytosol)
   Genes: NODE_1_192519_191641

5. 5'-deoxy-5-fluorocytidine aminohydrolase, EC 3.5.4.5, 3.5.4.14
   H2O + H+ + 5'-Deoxy-5-fluorocytidine -> NH3 + Doxifluridine  (cytosol)
   Genes: NODE_1_192519_191641

Subsystem: pyrimidine ribonucleosides salvage II